One subsystem of 1234380.3 (emmamglass/PATHGENN), a genome-scale metabolic model of Cutibacterium acnes C1: 15 reactions and 29 genes.
The model file names no subsystems; reactions are grouped by the subsystem or pathway that their identifiers have in BiGG, VMH, KEGG or MetaCyc, so a group may be only a fragment of its pathway.
The model names genes by KEGG entries, such as acij:JS278_02585. These are probably homologs, not this organism's own genes.

1. D-Mannose 6-phosphate 1,6-phosphomutase, EC 5.4.2.8
   D-Mannose1-phosphate <=> D-mannose-6-phosphate  (cytosol)
   Genes: acij:JS278_02585 or pacc:PAC1_08865

2. D-mannose-6-phosphate aldose-ketose-isomerase, EC 5.3.1.8
   D-mannose-6-phosphate <=> 6-O-phosphonato-beta-D-fructofuranose  (cytosol)
   Genes: ace:Acel_0467 or pac:PPA0008 or pak:HMPREF0675_3489

3. Diphosphate:Beta-D-Fructose-6-Phosphate 1-Phosphotransferase, EC 2.7.1.90
   PPi + 6-O-phosphonato-beta-D-fructofuranose <=> Phosphate + H+ + 1,6-di-O-phosphonato-beta-D-fructofuranose  (cytosol)
   Genes: pcn:TIB1ST10_00465 or paw:PAZ_c11390

4. Protein-N(pai)-phosphohistidine:sugar N(pai)-phosphotransferase, EC 2.7.1.69
   beta-D-Mannose + Protein N-pros-phosphohistidine <=> D-mannose-6-phosphate + Protein histidine  (cytosol)
   Genes: pue:FV140_13485

5. Protein-N(pai)-phosphohistidine:sugar N(pai)-phosphotransferase, EC 2.7.1.69
   D-Fructose + Protein N-pros-phosphohistidine <=> D-fructose-1-phosphate + Protein histidine  (cytosol)
   Genes: pacc:PAC1_00770 or pac:PPA2233 or pac:PPA2232

6. D-Fructose 1-phosphate D-glyceraldehyde-3-phosphate-lyase, EC 4.1.2.13
   D-fructose-1-phosphate <=> D-Glyceraldehyde + Glycerone-phosphate  (cytosol)
   Genes: pacc:PAC1_10325 or pacc:PAC1_10265

7. L-Fuculose-1-Phosphate Lactaldehyde-Lyase, EC 4.1.2.17
   L-Fuculose1-phosphate <=> L-Lactaldehyde + Glycerone-phosphate  (cytosol)
   Genes: tpy:CQ11_03105

8. ATP:D-glyceraldehyde 3-phosphotransferase, EC 2.7.1.28
   ATP + D-Glyceraldehyde <=> ADP + H+ + Glyceraldehyde3-phosphate  (cytosol)
   Genes: pak:HMPREF0675_3688

9. Protein-N(pai)-phosphohistidine:sugar N(pai)-phosphotransferase, EC 2.7.1.69
   Sorbitol + Protein N-pros-phosphohistidine <=> D-mannitol-1-phosphate + Protein histidine  (cytosol)
   Genes: pac:PPA1485 or pav:TIA2EST22_01785 or pac:PPA1486 or pac:PPA1484

10. Protein-N(pai)-phosphohistidine:sugar N(pai)-phosphotransferase, EC 2.7.1.69
   D-Mannitol + Protein N-pros-phosphohistidine <=> 1-O-phosphonato-D-mannitol + Protein histidine  (cytosol)
   Genes: pacc:PAC1_04855 or dat:HRM2_08670

11. L-Fucose Aldose-Ketose-Isomerase, EC 5.3.1.25, 5.3.1.3
   L-Fucose <=> L-Fuculose  (cytosol)
   Genes: aos:AXE84_00180 or pav:TIA2EST22_03075

12. D-Allose-6-Phosphate Aldose-Ketose-Isomerase, EC 5.3.1.-
   D-Allose 6-phosphate <=> Allulose 6-phosphate  (cytosol)
   Genes: pacc:PAC1_11860 or pak:HMPREF0675_4661

13. beta-D-Fructan fructohydrolase, EC 3.2.1.80
   Levan + H2O <=> D-Fructose  (cytosol)
   Genes: marf:CJ739_2575

14. D-Glucitol:NAD+ 2-oxidoreductase, EC 1.1.1.124, 1.1.1.138, 1.1.1.14
   NAD + Sorbitol <=> NADH + H+ + D-Fructose  (cytosol)
   Genes: pad:TIIST44_04755 or pak:HMPREF0675_3976

15. Mannose-1-Phosphate Guanylyltransferase, EC 2.7.7.13
   GTP + D-Mannose1-phosphate => PPi + GDP-mannose  (cytosol)
   Genes: pak:HMPREF0675_4747

Genes: pacc:PAC1_10325, pacc:PAC1_10265, acij:JS278_02585, pacc:PAC1_08865, ace:Acel_0467, pac:PPA0008, pak:HMPREF0675_3489, pacc:PAC1_00770, pac:PPA2233, pac:PPA2232, aos:AXE84_00180, pav:TIA2EST22_03075, pac:PPA1485, pav:TIA2EST22_01785, pac:PPA1486, pac:PPA1484, pue:FV140_13485, pacc:PAC1_11860, pak:HMPREF0675_4661, marf:CJ739_2575, pad:TIIST44_04755, pak:HMPREF0675_3976, pacc:PAC1_04855, dat:HRM2_08670, pak:HMPREF0675_3688, pak:HMPREF0675_4747, pcn:TIB1ST10_00465, paw:PAZ_c11390, tpy:CQ11_03105

Subsystem: Fructose and mannose metabolism